Organism: Vibrio fluvialis I21563
Category: Metabolite Pathway / Metabolic
Propagated by homology from SMP0000851

## Description
E. coli lipid A is synthesized on the cytoplasmic surface of the inner membrane. Starting with either the fructose 6-phosphate produced by glycolysis and pyruvate dehydrogenase or obtained from the interaction with D-fructose interacting with a mannose PTS permease. Fructose 6-phosphate interacts with L-glutamine through a D-fructose-6-phosphate aminotransferase resulting into a L-glutamic acid and a glucosamine 6-phosphate. The latter compound is isomerized through a phosphoglucosamine mutase resulting a glucosamine 1-phosphate. This compound is acetylated, interacting with acetyl-CoA through a bifunctional protein glmU resulting in a Coenzyme A, hydrogen ion and N-acetyl-glucosamine 1-phosphate. The latter interacts with UTP and hydrogen ion through the bifunctional protein glmU resulting in a pyrophosphate and a UDP-N-acetylglucosamine. UDP-N-acetylglucosamine iinteracts with (3R)-3-hydroxymyristoyl-[acp] through an UDP-N-acetylglucosamine acyltransferase resulting in a holo-[acp] and a UDP-3-O[(3R)-3-hydroxymyristoyl]-N-acetyl-alpha-D-glucosamine. The latter continues and reacts with water through UDP-3-O-acyl-N-acetylglucosamine deacetylase resulting in an acetic acid and UDP-3-O-(3-hydroxymyristoyl)-α-D-glucosamine. The latter compound interacts with (3R)-3-hydroxymyristoyl-[acp] through UDP-3-O-(R-3-hydroxymyristoyl)-glucosamine N-acyltransferase releasing a hydrogen ion, a holo-acp and UDP-2-N,3-O-bis[(3R)-3-hydroxytetradecanoyl]-α-D-glucosamine. The latter compound is hydrolase by interacting with water and a UDP-2,3-diacylglucosamine hydrolase resulting in UMP, hydrogen ion and 2,3-bis[(3R)-3-hydroxymyristoyl]-α-D-glucosaminyl 1-phosphate. The latter interacts with a UDP-2-N,3-O-bis[(3R)-3-hydroxytetradecanoyl]-α-D-glucosamine through a lipid A disaccharide synthase resulting in a release of UDP, hydrogen ion and a lipid A disaccharide. The lipid A disaccharide is phosphorylated by an ATP mediated tetraacyldisaccharide 4'-kinase resulting in the release of hydrogen ion and lipid IVA. A D-ribulose 5-phosphate is isomerized with D-arabinose 5-phosphate isomerase 2 resulting in a D-arabinose 5-phosphate. D-arabinose 5-phosphate interacts with water and phosphoenolpyruvic acid through a 3-deoxy-D-manno-octulosonate 8-phosphate synthase resulting in the release of phosphate and 3-deoxy-D-manno-octulosonate 8-phosphate. This compound interacts with water through a 3-deoxy-D-manno-octulosonate 8-phosphate phosphatase thus releasing a phosphate and a 3-deoxy-D-manno-octulosonate. The latter compound interacts with CTP through a 3-deoxy-D-manno-octulosonate cytidylyltransferase resulting in a pyrophosphate and CMP-3-deoxy-α-D-manno-octulosonate. CMP-3-deoxy-α-D-manno-octulosonate and lipid IVA interact with each other through a KDO transferase resulting in CMP, hydrogen ion and alpha-Kdo-(2-->6)-lipid IVA. The latter compound reacts with CMP-3-deoxy-α-D-manno-octulosonate through a KDO transferase resulting in a CMP, hydrogen ion, and a a-Kdo-(2->4)-a-Kdo-(2->6)-lipid IVA. The latter compound can either react with a palmitoleoyl-acp through a palmitoleoyl acyltransferase resulting in the release of a holo-acyl carriere protein and a Kdo2-palmitoleoyl-lipid IVa which in turn reacts with a myristoyl-acp through a myristoyl-acp dependent acyltransferase resulting in a release of a holo-acp and a Kdo2-lipid A, cold adapted, or it can interact with a dodecanoyl-[acp] lauroyl acyltransferase resulting in a holo-[acp] and a (KDO)2-(lauroyl)-lipid IVA. The latter compound reacts with a myristoyl-[acp] through a myristoyl-acyl carrier protein (ACP)-dependent acyltransferase resulting in a holo-[acp], (KDO)2-lipid A. The latter compound reacts with ADP-L-glycero-beta-D-manno-heptose through ADP-heptose:LPS heptosyltransferase I resulting hydrogen ion, ADP, heptosyl-KDO2-lipid A. The latter compound interacts with ADP-L-glycero-beta-D-manno-heptose through ADP-heptose:LPS heptosyltransferase II resulting in ADP, hydrogen ion and (heptosyl)2-Kdo2-lipid A. The latter compound UDP-glucose interacts with (heptosyl)2-Kdo2-lipid A resulting in UDP, hydrogen ion and glucosyl-(heptosyl)2-Kdo2-lipid A. Glucosyl-(heptosyl)2-Kdo2-lipid A (Escherichia coli) is phosphorylated through an ATP-mediated lipopolysaccharide core heptose (I) kinase resulting in ADP, hydrogen ion and glucosyl-(heptosyl)2-Kdo2-lipid A-phosphate. The latter compound interacts with ADP-L-glycero-beta-D-manno-heptose through a lipopolysaccharide core heptosyl transferase III resulting in ADP, hydrogen ion, and glucosyl-(heptosyl)3-Kdo2-lipid A-phosphate. The latter compound is phosphorylated through an ATP-driven lipopolysaccharide core heptose (II) kinase resulting in ADP, hydrogen ion and glucosyl-(heptosyl)3-Kdo2-lipid A-bisphosphate. The latter compound interacts with UDP-alpha-D-galactose through a UDP-D-galactose:(glucosyl)lipopolysaccharide-1,6-D-galactosyltransferase resulting in a UDP, a hydrogen ion and a galactosyl-glucosyl-(heptosyl)3-Kdo2-lipid A-bisphosphate. The latter compound interacts with UDP-glucose through a (glucosyl)LPS α-1,3-glucosyltransferase resulting in a hydrogen ion, a UDP and galactosyl-(glucosyl)2-(heptosyl)3-Kdo2-lipid A-bisphosphate. This compound then interacts with UDP-glucose through a UDP-glucose:(glucosyl)LPS α-1,2-glucosyltransferase resulting in UDP, a hydrogen ion and galactosyl-(glucosyl)3-(heptosyl)3-Kdo2-lipid A-bisphosphate. This compound then interacts with ADP-L-glycero-beta-D-manno-heptose through a lipopolysaccharide core biosynthesis; heptosyl transferase IV; probably hexose transferase resulting in a Lipid A-core. A lipid A-core is then exported into the periplasmic space by a lipopolysaccharide ABC transporter. The lipid A-core is then flipped to the outer surface of the inner membrane by the ATP-binding cassette (ABC) transporter, MsbA. An additional integral membrane protein, YhjD, has recently been implicated in LPS export across the IM. The smallest LPS derivative that supports viability in E. coli is lipid IVA. However, it requires mutations in either MsbA or YhjD, to suppress the normally lethal consequence of an incomplete lipid A . Recent studies with deletion mutants implicate the periplasmic protein LptA, the cytosolic protein LptB, and the IM proteins LptC, LptF, and LptG in the subsequent transport of nascent LPS to the outer membrane (OM), where the LptD/LptE complex flips LPS to the outer surface.

Pathway: Lipopolysaccharide Biosynthesis (SMP0644843)